The Consensus Genome-Scale Metabolic Model of Yeast (ankueken/concordant_complexes): Reactions with no subsystem (part 2 of 10)
Organism: Saccharomyces cerevisiae S288C
1940 reactions and 420 genes.

reaction | equation | compartment | EC | gene rule | PMID
inositolphosphotransferase (PI (1-18:0, 2-16:1) MIPC-A (C24)) | mannosylinositol phosphorylceramide A (C24) [Golgi] + 1-phosphatidyl-1D-myo-inositol (1-18:0, 2-16:1) [Golgi membrane] → inositol phosphomannosylinositol phosphoceramide A (C24) [Golgi] + diglyceride (1-18:0, 2-16:1) [Golgi membrane] | several | - | IPT1 | -
diglyceride (1-18:0, 2-16:1) transport, ER membrane-Golgi membrane | diglyceride (1-18:0, 2-16:1) [endoplasmic reticulum membrane] ⇌ diglyceride (1-18:0, 2-16:1) [Golgi membrane] | several | - | - | -
inositolphosphotransferase (PI (1-18:1, 2-16:1) MIPC-A (C24)) | mannosylinositol phosphorylceramide A (C24) [Golgi] + 1-phosphatidyl-1D-myo-inositol (1-18:1, 2-16:1) [Golgi membrane] → inositol phosphomannosylinositol phosphoceramide A (C24) [Golgi] + diglyceride (1-18:1, 2-16:1) [Golgi membrane] | several | - | IPT1 | -
diglyceride (1-18:1, 2-16:1) transport, ER membrane-Golgi membrane | diglyceride (1-18:1, 2-16:1) [endoplasmic reticulum membrane] ⇌ diglyceride (1-18:1, 2-16:1) [Golgi membrane] | several | - | - | -
inositolphosphotransferase (PI (1-16:0, 2-18:1) MIPC-A (C24)) | mannosylinositol phosphorylceramide A (C24) [Golgi] + 1-phosphatidyl-1D-myo-inositol (1-16:0, 2-18:1) [Golgi membrane] → inositol phosphomannosylinositol phosphoceramide A (C24) [Golgi] + diglyceride (1-16:0, 2-18:1) [Golgi membrane] | several | - | IPT1 | -
diglyceride (1-16:0, 2-18:1) transport, ER membrane-Golgi membrane | diglyceride (1-16:0, 2-18:1) [endoplasmic reticulum membrane] ⇌ diglyceride (1-16:0, 2-18:1) [Golgi membrane] | several | - | - | -
inositolphosphotransferase (PI (1-16:1, 2-18:1) MIPC-A (C24)) | mannosylinositol phosphorylceramide A (C24) [Golgi] + 1-phosphatidyl-1D-myo-inositol (1-16:1, 2-18:1) [Golgi membrane] → inositol phosphomannosylinositol phosphoceramide A (C24) [Golgi] + diglyceride (1-16:1, 2-18:1) [Golgi membrane] | several | - | IPT1 | -
diglyceride (1-16:1, 2-18:1) transport, ER membrane-Golgi membrane | diglyceride (1-16:1, 2-18:1) [endoplasmic reticulum membrane] ⇌ diglyceride (1-16:1, 2-18:1) [Golgi membrane] | several | - | - | -
inositolphosphotransferase (PI (1-18:0, 2-18:1) MIPC-A (C24)) | mannosylinositol phosphorylceramide A (C24) [Golgi] + 1-phosphatidyl-1D-myo-inositol (1-18:0, 2-18:1) [Golgi membrane] → inositol phosphomannosylinositol phosphoceramide A (C24) [Golgi] + diglyceride (1-18:0, 2-18:1) [Golgi membrane] | several | - | IPT1 | -
diglyceride (1-18:0, 2-18:1) transport, ER membrane-Golgi membrane | diglyceride (1-18:0, 2-18:1) [endoplasmic reticulum membrane] ⇌ diglyceride (1-18:0, 2-18:1) [Golgi membrane] | several | - | - | -
inositolphosphotransferase (PI (1-18:1, 2-18:1) MIPC-A (C24)) | mannosylinositol phosphorylceramide A (C24) [Golgi] + 1-phosphatidyl-1D-myo-inositol (1-18:1, 2-18:1) [Golgi membrane] → inositol phosphomannosylinositol phosphoceramide A (C24) [Golgi] + diglyceride (1-18:1, 2-18:1) [Golgi membrane] | several | - | IPT1 | -
diglyceride (1-18:1, 2-18:1) transport, ER membrane-Golgi membrane | diglyceride (1-18:1, 2-18:1) [endoplasmic reticulum membrane] ⇌ diglyceride (1-18:1, 2-18:1) [Golgi membrane] | several | - | - | -
mannosylinositol phosphorylceramide A (C24) [Golgi] SLIME rxn | mannosylinositol phosphorylceramide A (C24) [Golgi] → 1.05641 mannosylinositol phosphorylceramide backbone [Golgi] + 0.284483 C18:0 chain [cytoplasm] + 0.368644 C24:0 chain [cytoplasm] | several | - | - | -
mannosylinositol phosphorylceramide transport | mannosylinositol phosphorylceramide backbone [Golgi] → mannosylinositol phosphorylceramide backbone [cytoplasm] | several | - | - | -
MIPC transport | mannosylinositol phosphorylceramide A (C24) [Golgi] ⇌ mannosylinositol phosphorylceramide A (C24) [endoplasmic reticulum] | several | - | - | -
MIPC synthase | GDP-alpha-D-mannose + inositol-P-ceramide A (C26) → GDP + H+ + mannosylinositol phosphorylceramide A (C26) | Golgi | - | (CSG2 and CSH1) or (CSG2 and SUR1) | -
inositolphosphotransferase (PI (1-16:0, 2-16:1) MIPC-A (C26)) | mannosylinositol phosphorylceramide A (C26) [Golgi] + 1-phosphatidyl-1D-myo-inositol (1-16:0, 2-16:1) [Golgi membrane] → inositol phosphomannosylinositol phosphoceramide A (C26) [Golgi] + diglyceride (1-16:0, 2-16:1) [Golgi membrane] | several | - | IPT1 | -
inositol phosphomannosylinositol phosphoceramide A (C26) [Golgi] SLIME rxn | inositol phosphomannosylinositol phosphoceramide A (C26) [Golgi] → 1.32658 inositol phosphomannosylinositol phosphoceramide backbone [Golgi] + 0.284483 C18:0 chain [cytoplasm] + 0.396698 C26:0 chain [cytoplasm] | several | - | - | -
M(IP)2C transport | inositol phosphomannosylinositol phosphoceramide A (C26) [Golgi] ⇌ inositol phosphomannosylinositol phosphoceramide A (C26) [endoplasmic reticulum] | several | - | - | -
inositolphosphotransferase (PI (1-16:1, 2-16:1) MIPC-A (C26)) | mannosylinositol phosphorylceramide A (C26) [Golgi] + 1-phosphatidyl-1D-myo-inositol (1-16:1, 2-16:1) [Golgi membrane] → inositol phosphomannosylinositol phosphoceramide A (C26) [Golgi] + diglyceride (1-16:1, 2-16:1) [Golgi membrane] | several | - | IPT1 | -
inositolphosphotransferase (PI (1-18:0, 2-16:1) MIPC-A (C26)) | mannosylinositol phosphorylceramide A (C26) [Golgi] + 1-phosphatidyl-1D-myo-inositol (1-18:0, 2-16:1) [Golgi membrane] → inositol phosphomannosylinositol phosphoceramide A (C26) [Golgi] + diglyceride (1-18:0, 2-16:1) [Golgi membrane] | several | - | IPT1 | -
inositolphosphotransferase (PI (1-18:1, 2-16:1) MIPC-A (C26)) | mannosylinositol phosphorylceramide A (C26) [Golgi] + 1-phosphatidyl-1D-myo-inositol (1-18:1, 2-16:1) [Golgi membrane] → inositol phosphomannosylinositol phosphoceramide A (C26) [Golgi] + diglyceride (1-18:1, 2-16:1) [Golgi membrane] | several | - | IPT1 | -
inositolphosphotransferase (PI (1-16:0, 2-18:1) MIPC-A (C26)) | mannosylinositol phosphorylceramide A (C26) [Golgi] + 1-phosphatidyl-1D-myo-inositol (1-16:0, 2-18:1) [Golgi membrane] → inositol phosphomannosylinositol phosphoceramide A (C26) [Golgi] + diglyceride (1-16:0, 2-18:1) [Golgi membrane] | several | - | IPT1 | -
inositolphosphotransferase (PI (1-16:1, 2-18:1) MIPC-A (C26)) | mannosylinositol phosphorylceramide A (C26) [Golgi] + 1-phosphatidyl-1D-myo-inositol (1-16:1, 2-18:1) [Golgi membrane] → inositol phosphomannosylinositol phosphoceramide A (C26) [Golgi] + diglyceride (1-16:1, 2-18:1) [Golgi membrane] | several | - | IPT1 | -
inositolphosphotransferase (PI (1-18:0, 2-18:1) MIPC-A (C26)) | mannosylinositol phosphorylceramide A (C26) [Golgi] + 1-phosphatidyl-1D-myo-inositol (1-18:0, 2-18:1) [Golgi membrane] → inositol phosphomannosylinositol phosphoceramide A (C26) [Golgi] + diglyceride (1-18:0, 2-18:1) [Golgi membrane] | several | - | IPT1 | -
inositolphosphotransferase (PI (1-18:1, 2-18:1) MIPC-A (C26)) | mannosylinositol phosphorylceramide A (C26) [Golgi] + 1-phosphatidyl-1D-myo-inositol (1-18:1, 2-18:1) [Golgi membrane] → inositol phosphomannosylinositol phosphoceramide A (C26) [Golgi] + diglyceride (1-18:1, 2-18:1) [Golgi membrane] | several | - | IPT1 | -
mannosylinositol phosphorylceramide A (C26) [Golgi] SLIME rxn | mannosylinositol phosphorylceramide A (C26) [Golgi] → 1.08446 mannosylinositol phosphorylceramide backbone [Golgi] + 0.284483 C18:0 chain [cytoplasm] + 0.396698 C26:0 chain [cytoplasm] | several | - | - | -
MIPC transport | mannosylinositol phosphorylceramide A (C26) [Golgi] ⇌ mannosylinositol phosphorylceramide A (C26) [endoplasmic reticulum] | several | - | - | -
MIPC synthase | GDP-alpha-D-mannose + inositol-P-ceramide B' (C24) → GDP + H+ + mannosylinositol phosphorylceramide B' (C24) | Golgi | - | (CSG2 and CSH1) or (CSG2 and SUR1) | -
inositolphosphotransferase (PI (1-16:0, 2-16:1) MIPC-B' (C24)) | mannosylinositol phosphorylceramide B' (C24) [Golgi] + 1-phosphatidyl-1D-myo-inositol (1-16:0, 2-16:1) [Golgi membrane] → inositol phosphomannosylinositol phosphoceramide B' (C24) [Golgi] + diglyceride (1-16:0, 2-16:1) [Golgi membrane] | several | - | IPT1 | -
inositol phosphomannosylinositol phosphoceramide B' (C24) [Golgi] SLIME rxn | inositol phosphomannosylinositol phosphoceramide B' (C24) [Golgi] → 1.31453 inositol phosphomannosylinositol phosphoceramide backbone [Golgi] + 0.284483 C18:0 chain [cytoplasm] + 0.368644 C24:0 chain [cytoplasm] | several | - | - | -
M(IP)2C transport | inositol phosphomannosylinositol phosphoceramide B' (C24) [Golgi] ⇌ inositol phosphomannosylinositol phosphoceramide B' (C24) [endoplasmic reticulum] | several | - | - | -
inositolphosphotransferase (PI (1-16:1, 2-16:1) MIPC-B' (C24)) | mannosylinositol phosphorylceramide B' (C24) [Golgi] + 1-phosphatidyl-1D-myo-inositol (1-16:1, 2-16:1) [Golgi membrane] → inositol phosphomannosylinositol phosphoceramide B' (C24) [Golgi] + diglyceride (1-16:1, 2-16:1) [Golgi membrane] | several | - | IPT1 | -
inositolphosphotransferase (PI (1-18:0, 2-16:1) MIPC-B' (C24)) | mannosylinositol phosphorylceramide B' (C24) [Golgi] + 1-phosphatidyl-1D-myo-inositol (1-18:0, 2-16:1) [Golgi membrane] → inositol phosphomannosylinositol phosphoceramide B' (C24) [Golgi] + diglyceride (1-18:0, 2-16:1) [Golgi membrane] | several | - | IPT1 | -
inositolphosphotransferase (PI (1-18:1, 2-16:1) MIPC-B' (C24)) | mannosylinositol phosphorylceramide B' (C24) [Golgi] + 1-phosphatidyl-1D-myo-inositol (1-18:1, 2-16:1) [Golgi membrane] → inositol phosphomannosylinositol phosphoceramide B' (C24) [Golgi] + diglyceride (1-18:1, 2-16:1) [Golgi membrane] | several | - | IPT1 | -
inositolphosphotransferase (PI (1-16:0, 2-18:1) MIPC-B' (C24)) | mannosylinositol phosphorylceramide B' (C24) [Golgi] + 1-phosphatidyl-1D-myo-inositol (1-16:0, 2-18:1) [Golgi membrane] → inositol phosphomannosylinositol phosphoceramide B' (C24) [Golgi] + diglyceride (1-16:0, 2-18:1) [Golgi membrane] | several | - | IPT1 | -
inositolphosphotransferase (PI (1-16:1, 2-18:1) MIPC-B' (C24)) | mannosylinositol phosphorylceramide B' (C24) [Golgi] + 1-phosphatidyl-1D-myo-inositol (1-16:1, 2-18:1) [Golgi membrane] → inositol phosphomannosylinositol phosphoceramide B' (C24) [Golgi] + diglyceride (1-16:1, 2-18:1) [Golgi membrane] | several | - | IPT1 | -
inositolphosphotransferase (PI (1-18:0, 2-18:1) MIPC-B' (C24)) | mannosylinositol phosphorylceramide B' (C24) [Golgi] + 1-phosphatidyl-1D-myo-inositol (1-18:0, 2-18:1) [Golgi membrane] → inositol phosphomannosylinositol phosphoceramide B' (C24) [Golgi] + diglyceride (1-18:0, 2-18:1) [Golgi membrane] | several | - | IPT1 | -
inositolphosphotransferase (PI (1-18:1, 2-18:1) MIPC-B' (C24)) | mannosylinositol phosphorylceramide B' (C24) [Golgi] + 1-phosphatidyl-1D-myo-inositol (1-18:1, 2-18:1) [Golgi membrane] → inositol phosphomannosylinositol phosphoceramide B' (C24) [Golgi] + diglyceride (1-18:1, 2-18:1) [Golgi membrane] | several | - | IPT1 | -
mannosylinositol phosphorylceramide B' (C24) [Golgi] SLIME rxn | mannosylinositol phosphorylceramide B' (C24) [Golgi] → 1.07241 mannosylinositol phosphorylceramide backbone [Golgi] + 0.284483 C18:0 chain [cytoplasm] + 0.368644 C24:0 chain [cytoplasm] | several | - | - | -
MIPC transport | mannosylinositol phosphorylceramide B' (C24) [Golgi] ⇌ mannosylinositol phosphorylceramide B' (C24) [endoplasmic reticulum] | several | - | - | -
MIPC synthase | GDP-alpha-D-mannose + inositol-P-ceramide B' (C26) → GDP + H+ + mannosylinositol phosphorylceramide B' (C26) | Golgi | - | (CSG2 and CSH1) or (CSG2 and SUR1) | -
inositolphosphotransferase (PI (1-16:0, 2-16:1) MIPC-B' (C26)) | mannosylinositol phosphorylceramide B' (C26) [Golgi] + 1-phosphatidyl-1D-myo-inositol (1-16:0, 2-16:1) [Golgi membrane] → inositol phosphomannosylinositol phosphoceramide B' (C26) [Golgi] + diglyceride (1-16:0, 2-16:1) [Golgi membrane] | several | - | IPT1 | -
inositol phosphomannosylinositol phosphoceramide B' (C26) [Golgi] SLIME rxn | inositol phosphomannosylinositol phosphoceramide B' (C26) [Golgi] → 1.34258 inositol phosphomannosylinositol phosphoceramide backbone [Golgi] + 0.284483 C18:0 chain [cytoplasm] + 0.396698 C26:0 chain [cytoplasm] | several | - | - | -
M(IP)2C transport | inositol phosphomannosylinositol phosphoceramide B' (C26) [Golgi] ⇌ inositol phosphomannosylinositol phosphoceramide B' (C26) [endoplasmic reticulum] | several | - | - | -
inositolphosphotransferase (PI (1-16:1, 2-16:1) MIPC-B' (C26)) | mannosylinositol phosphorylceramide B' (C26) [Golgi] + 1-phosphatidyl-1D-myo-inositol (1-16:1, 2-16:1) [Golgi membrane] → inositol phosphomannosylinositol phosphoceramide B' (C26) [Golgi] + diglyceride (1-16:1, 2-16:1) [Golgi membrane] | several | - | IPT1 | -
inositolphosphotransferase (PI (1-18:0, 2-16:1) MIPC-B' (C26)) | mannosylinositol phosphorylceramide B' (C26) [Golgi] + 1-phosphatidyl-1D-myo-inositol (1-18:0, 2-16:1) [Golgi membrane] → inositol phosphomannosylinositol phosphoceramide B' (C26) [Golgi] + diglyceride (1-18:0, 2-16:1) [Golgi membrane] | several | - | IPT1 | -
inositolphosphotransferase (PI (1-18:1, 2-16:1) MIPC-B' (C26)) | mannosylinositol phosphorylceramide B' (C26) [Golgi] + 1-phosphatidyl-1D-myo-inositol (1-18:1, 2-16:1) [Golgi membrane] → inositol phosphomannosylinositol phosphoceramide B' (C26) [Golgi] + diglyceride (1-18:1, 2-16:1) [Golgi membrane] | several | - | IPT1 | -
inositolphosphotransferase (PI (1-16:0, 2-18:1) MIPC-B' (C26)) | mannosylinositol phosphorylceramide B' (C26) [Golgi] + 1-phosphatidyl-1D-myo-inositol (1-16:0, 2-18:1) [Golgi membrane] → inositol phosphomannosylinositol phosphoceramide B' (C26) [Golgi] + diglyceride (1-16:0, 2-18:1) [Golgi membrane] | several | - | IPT1 | -
inositolphosphotransferase (PI (1-16:1, 2-18:1) MIPC-B' (C26)) | mannosylinositol phosphorylceramide B' (C26) [Golgi] + 1-phosphatidyl-1D-myo-inositol (1-16:1, 2-18:1) [Golgi membrane] → inositol phosphomannosylinositol phosphoceramide B' (C26) [Golgi] + diglyceride (1-16:1, 2-18:1) [Golgi membrane] | several | - | IPT1 | -
inositolphosphotransferase (PI (1-18:0, 2-18:1) MIPC-B' (C26)) | mannosylinositol phosphorylceramide B' (C26) [Golgi] + 1-phosphatidyl-1D-myo-inositol (1-18:0, 2-18:1) [Golgi membrane] → inositol phosphomannosylinositol phosphoceramide B' (C26) [Golgi] + diglyceride (1-18:0, 2-18:1) [Golgi membrane] | several | - | IPT1 | -
inositolphosphotransferase (PI (1-18:1, 2-18:1) MIPC-B' (C26)) | mannosylinositol phosphorylceramide B' (C26) [Golgi] + 1-phosphatidyl-1D-myo-inositol (1-18:1, 2-18:1) [Golgi membrane] → inositol phosphomannosylinositol phosphoceramide B' (C26) [Golgi] + diglyceride (1-18:1, 2-18:1) [Golgi membrane] | several | - | IPT1 | -
mannosylinositol phosphorylceramide B' (C26) [Golgi] SLIME rxn | mannosylinositol phosphorylceramide B' (C26) [Golgi] → 1.10046 mannosylinositol phosphorylceramide backbone [Golgi] + 0.284483 C18:0 chain [cytoplasm] + 0.396698 C26:0 chain [cytoplasm] | several | - | - | -
MIPC transport | mannosylinositol phosphorylceramide B' (C26) [Golgi] ⇌ mannosylinositol phosphorylceramide B' (C26) [endoplasmic reticulum] | several | - | - | -
MIPC synthase | GDP-alpha-D-mannose + inositol-P-ceramide B (C24) → GDP + H+ + mannosylinositol phosphorylceramide B (C24) | Golgi | - | (CSG2 and CSH1) or (CSG2 and SUR1) | -
inositolphosphotransferase (PI (1-16:0, 2-16:1) MIPC-B (C24)) | mannosylinositol phosphorylceramide B (C24) [Golgi] + 1-phosphatidyl-1D-myo-inositol (1-16:0, 2-16:1) [Golgi membrane] → inositol phosphomannosylinositol phosphoceramide B (C24) [Golgi] + diglyceride (1-16:0, 2-16:1) [Golgi membrane] | several | - | IPT1 | -
inositol phosphomannosylinositol phosphoceramide B (C24) [Golgi] SLIME rxn | inositol phosphomannosylinositol phosphoceramide B (C24) [Golgi] → 1.31453 inositol phosphomannosylinositol phosphoceramide backbone [Golgi] + 0.284483 C18:0 chain [cytoplasm] + 0.368644 C24:0 chain [cytoplasm] | several | - | - | -
M(IP)2C transport | inositol phosphomannosylinositol phosphoceramide B (C24) [Golgi] ⇌ inositol phosphomannosylinositol phosphoceramide B (C24) [endoplasmic reticulum] | several | - | - | -
inositolphosphotransferase (PI (1-16:1, 2-16:1) MIPC-B (C24)) | mannosylinositol phosphorylceramide B (C24) [Golgi] + 1-phosphatidyl-1D-myo-inositol (1-16:1, 2-16:1) [Golgi membrane] → inositol phosphomannosylinositol phosphoceramide B (C24) [Golgi] + diglyceride (1-16:1, 2-16:1) [Golgi membrane] | several | - | IPT1 | -
inositolphosphotransferase (PI (1-18:0, 2-16:1) MIPC-B (C24)) | mannosylinositol phosphorylceramide B (C24) [Golgi] + 1-phosphatidyl-1D-myo-inositol (1-18:0, 2-16:1) [Golgi membrane] → inositol phosphomannosylinositol phosphoceramide B (C24) [Golgi] + diglyceride (1-18:0, 2-16:1) [Golgi membrane] | several | - | IPT1 | -
inositolphosphotransferase (PI (1-18:1, 2-16:1) MIPC-B (C24)) | mannosylinositol phosphorylceramide B (C24) [Golgi] + 1-phosphatidyl-1D-myo-inositol (1-18:1, 2-16:1) [Golgi membrane] → inositol phosphomannosylinositol phosphoceramide B (C24) [Golgi] + diglyceride (1-18:1, 2-16:1) [Golgi membrane] | several | - | IPT1 | -
inositolphosphotransferase (PI (1-16:0, 2-18:1) MIPC-B (C24)) | mannosylinositol phosphorylceramide B (C24) [Golgi] + 1-phosphatidyl-1D-myo-inositol (1-16:0, 2-18:1) [Golgi membrane] → inositol phosphomannosylinositol phosphoceramide B (C24) [Golgi] + diglyceride (1-16:0, 2-18:1) [Golgi membrane] | several | - | IPT1 | -
inositolphosphotransferase (PI (1-16:1, 2-18:1) MIPC-B (C24)) | mannosylinositol phosphorylceramide B (C24) [Golgi] + 1-phosphatidyl-1D-myo-inositol (1-16:1, 2-18:1) [Golgi membrane] → inositol phosphomannosylinositol phosphoceramide B (C24) [Golgi] + diglyceride (1-16:1, 2-18:1) [Golgi membrane] | several | - | IPT1 | -
inositolphosphotransferase (PI (1-18:0, 2-18:1) MIPC-B (C24)) | mannosylinositol phosphorylceramide B (C24) [Golgi] + 1-phosphatidyl-1D-myo-inositol (1-18:0, 2-18:1) [Golgi membrane] → inositol phosphomannosylinositol phosphoceramide B (C24) [Golgi] + diglyceride (1-18:0, 2-18:1) [Golgi membrane] | several | - | IPT1 | -
inositolphosphotransferase (PI (1-18:1, 2-18:1) MIPC-B (C24)) | mannosylinositol phosphorylceramide B (C24) [Golgi] + 1-phosphatidyl-1D-myo-inositol (1-18:1, 2-18:1) [Golgi membrane] → inositol phosphomannosylinositol phosphoceramide B (C24) [Golgi] + diglyceride (1-18:1, 2-18:1) [Golgi membrane] | several | - | IPT1 | -
mannosylinositol phosphorylceramide B (C24) [Golgi] SLIME rxn | mannosylinositol phosphorylceramide B (C24) [Golgi] → 1.07241 mannosylinositol phosphorylceramide backbone [Golgi] + 0.284483 C18:0 chain [cytoplasm] + 0.368644 C24:0 chain [cytoplasm] | several | - | - | -
MIPC transport | mannosylinositol phosphorylceramide B (C24) [Golgi] ⇌ mannosylinositol phosphorylceramide B (C24) [endoplasmic reticulum] | several | - | - | -
MIPC synthase | GDP-alpha-D-mannose + inositol-P-ceramide B (C26) → GDP + H+ + mannosylinositol phosphorylceramide B (C26) | Golgi | - | (CSG2 and CSH1) or (CSG2 and SUR1) | -
inositolphosphotransferase (PI (1-16:0, 2-16:1) MIPC-B (C26)) | mannosylinositol phosphorylceramide B (C26) [Golgi] + 1-phosphatidyl-1D-myo-inositol (1-16:0, 2-16:1) [Golgi membrane] → inositol phosphomannosylinositol phosphoceramide B (C26) [Golgi] + diglyceride (1-16:0, 2-16:1) [Golgi membrane] | several | - | IPT1 | -
inositol phosphomannosylinositol phosphoceramide B (C26) [Golgi] SLIME rxn | inositol phosphomannosylinositol phosphoceramide B (C26) [Golgi] → 1.34258 inositol phosphomannosylinositol phosphoceramide backbone [Golgi] + 0.284483 C18:0 chain [cytoplasm] + 0.396698 C26:0 chain [cytoplasm] | several | - | - | -
M(IP)2C transport | inositol phosphomannosylinositol phosphoceramide B (C26) [Golgi] ⇌ inositol phosphomannosylinositol phosphoceramide B (C26) [endoplasmic reticulum] | several | - | - | -
inositolphosphotransferase (PI (1-16:1, 2-16:1) MIPC-B (C26)) | mannosylinositol phosphorylceramide B (C26) [Golgi] + 1-phosphatidyl-1D-myo-inositol (1-16:1, 2-16:1) [Golgi membrane] → inositol phosphomannosylinositol phosphoceramide B (C26) [Golgi] + diglyceride (1-16:1, 2-16:1) [Golgi membrane] | several | - | IPT1 | -
inositolphosphotransferase (PI (1-18:0, 2-16:1) MIPC-B (C26)) | mannosylinositol phosphorylceramide B (C26) [Golgi] + 1-phosphatidyl-1D-myo-inositol (1-18:0, 2-16:1) [Golgi membrane] → inositol phosphomannosylinositol phosphoceramide B (C26) [Golgi] + diglyceride (1-18:0, 2-16:1) [Golgi membrane] | several | - | IPT1 | -
inositolphosphotransferase (PI (1-18:1, 2-16:1) MIPC-B (C26)) | mannosylinositol phosphorylceramide B (C26) [Golgi] + 1-phosphatidyl-1D-myo-inositol (1-18:1, 2-16:1) [Golgi membrane] → inositol phosphomannosylinositol phosphoceramide B (C26) [Golgi] + diglyceride (1-18:1, 2-16:1) [Golgi membrane] | several | - | IPT1 | -
inositolphosphotransferase (PI (1-16:0, 2-18:1) MIPC-B (C26)) | mannosylinositol phosphorylceramide B (C26) [Golgi] + 1-phosphatidyl-1D-myo-inositol (1-16:0, 2-18:1) [Golgi membrane] → inositol phosphomannosylinositol phosphoceramide B (C26) [Golgi] + diglyceride (1-16:0, 2-18:1) [Golgi membrane] | several | - | IPT1 | -
inositolphosphotransferase (PI (1-16:1, 2-18:1) MIPC-B (C26)) | mannosylinositol phosphorylceramide B (C26) [Golgi] + 1-phosphatidyl-1D-myo-inositol (1-16:1, 2-18:1) [Golgi membrane] → inositol phosphomannosylinositol phosphoceramide B (C26) [Golgi] + diglyceride (1-16:1, 2-18:1) [Golgi membrane] | several | - | IPT1 | -
inositolphosphotransferase (PI (1-18:0, 2-18:1) MIPC-B (C26)) | mannosylinositol phosphorylceramide B (C26) [Golgi] + 1-phosphatidyl-1D-myo-inositol (1-18:0, 2-18:1) [Golgi membrane] → inositol phosphomannosylinositol phosphoceramide B (C26) [Golgi] + diglyceride (1-18:0, 2-18:1) [Golgi membrane] | several | - | IPT1 | -
inositolphosphotransferase (PI (1-18:1, 2-18:1) MIPC-B (C26)) | mannosylinositol phosphorylceramide B (C26) [Golgi] + 1-phosphatidyl-1D-myo-inositol (1-18:1, 2-18:1) [Golgi membrane] → inositol phosphomannosylinositol phosphoceramide B (C26) [Golgi] + diglyceride (1-18:1, 2-18:1) [Golgi membrane] | several | - | IPT1 | -
mannosylinositol phosphorylceramide B (C26) [Golgi] SLIME rxn | mannosylinositol phosphorylceramide B (C26) [Golgi] → 1.10046 mannosylinositol phosphorylceramide backbone [Golgi] + 0.284483 C18:0 chain [cytoplasm] + 0.396698 C26:0 chain [cytoplasm] | several | - | - | -
MIPC transport | mannosylinositol phosphorylceramide B (C26) [Golgi] ⇌ mannosylinositol phosphorylceramide B (C26) [endoplasmic reticulum] | several | - | - | -
MIPC synthase | GDP-alpha-D-mannose + inositol-P-ceramide C (C24) → GDP + H+ + mannosylinositol phosphorylceramide C (C24) | Golgi | - | (CSG2 and CSH1) or (CSG2 and SUR1) | -
inositolphosphotransferase (PI (1-16:0, 2-16:1) MIPC-C (C24)) | mannosylinositol phosphorylceramide C (C24) [Golgi] + 1-phosphatidyl-1D-myo-inositol (1-16:0, 2-16:1) [Golgi membrane] → inositol phosphomannosylinositol phosphoceramide C (C24) [Golgi] + diglyceride (1-16:0, 2-16:1) [Golgi membrane] | several | - | IPT1 | -
inositol phosphomannosylinositol phosphoceramide C (C24) [Golgi] SLIME rxn | inositol phosphomannosylinositol phosphoceramide C (C24) [Golgi] → 1.33053 inositol phosphomannosylinositol phosphoceramide backbone [Golgi] + 0.284483 C18:0 chain [cytoplasm] + 0.368644 C24:0 chain [cytoplasm] | several | - | - | -
M(IP)2C transport | inositol phosphomannosylinositol phosphoceramide C (C24) [Golgi] ⇌ inositol phosphomannosylinositol phosphoceramide C (C24) [endoplasmic reticulum] | several | - | - | -
inositolphosphotransferase (PI (1-16:1, 2-16:1) MIPC-C (C24)) | mannosylinositol phosphorylceramide C (C24) [Golgi] + 1-phosphatidyl-1D-myo-inositol (1-16:1, 2-16:1) [Golgi membrane] → inositol phosphomannosylinositol phosphoceramide C (C24) [Golgi] + diglyceride (1-16:1, 2-16:1) [Golgi membrane] | several | - | IPT1 | -
inositolphosphotransferase (PI (1-18:0, 2-16:1) MIPC-C (C24)) | mannosylinositol phosphorylceramide C (C24) [Golgi] + 1-phosphatidyl-1D-myo-inositol (1-18:0, 2-16:1) [Golgi membrane] → inositol phosphomannosylinositol phosphoceramide C (C24) [Golgi] + diglyceride (1-18:0, 2-16:1) [Golgi membrane] | several | - | IPT1 | -
inositolphosphotransferase (PI (1-18:1, 2-16:1) MIPC-C (C24)) | mannosylinositol phosphorylceramide C (C24) [Golgi] + 1-phosphatidyl-1D-myo-inositol (1-18:1, 2-16:1) [Golgi membrane] → inositol phosphomannosylinositol phosphoceramide C (C24) [Golgi] + diglyceride (1-18:1, 2-16:1) [Golgi membrane] | several | - | IPT1 | -
inositolphosphotransferase (PI (1-16:0, 2-18:1) MIPC-C (C24)) | mannosylinositol phosphorylceramide C (C24) [Golgi] + 1-phosphatidyl-1D-myo-inositol (1-16:0, 2-18:1) [Golgi membrane] → inositol phosphomannosylinositol phosphoceramide C (C24) [Golgi] + diglyceride (1-16:0, 2-18:1) [Golgi membrane] | several | - | IPT1 | -
inositolphosphotransferase (PI (1-16:1, 2-18:1) MIPC-C (C24)) | mannosylinositol phosphorylceramide C (C24) [Golgi] + 1-phosphatidyl-1D-myo-inositol (1-16:1, 2-18:1) [Golgi membrane] → inositol phosphomannosylinositol phosphoceramide C (C24) [Golgi] + diglyceride (1-16:1, 2-18:1) [Golgi membrane] | several | - | IPT1 | -
inositolphosphotransferase (PI (1-18:0, 2-18:1) MIPC-C (C24)) | mannosylinositol phosphorylceramide C (C24) [Golgi] + 1-phosphatidyl-1D-myo-inositol (1-18:0, 2-18:1) [Golgi membrane] → inositol phosphomannosylinositol phosphoceramide C (C24) [Golgi] + diglyceride (1-18:0, 2-18:1) [Golgi membrane] | several | - | IPT1 | -
inositolphosphotransferase (PI (1-18:1, 2-18:1) MIPC-C (C24)) | mannosylinositol phosphorylceramide C (C24) [Golgi] + 1-phosphatidyl-1D-myo-inositol (1-18:1, 2-18:1) [Golgi membrane] → inositol phosphomannosylinositol phosphoceramide C (C24) [Golgi] + diglyceride (1-18:1, 2-18:1) [Golgi membrane] | several | - | IPT1 | -
mannosylinositol phosphorylceramide C (C24) [Golgi] SLIME rxn | mannosylinositol phosphorylceramide C (C24) [Golgi] → 1.08841 mannosylinositol phosphorylceramide backbone [Golgi] + 0.284483 C18:0 chain [cytoplasm] + 0.368644 C24:0 chain [cytoplasm] | several | - | - | -
MIPC transport | mannosylinositol phosphorylceramide C (C24) [Golgi] ⇌ mannosylinositol phosphorylceramide C (C24) [endoplasmic reticulum] | several | - | - | -
MIPC synthase | GDP-alpha-D-mannose + inositol-P-ceramide C (C26) → GDP + H+ + mannosylinositol phosphorylceramide C (C26) | Golgi | - | (CSG2 and CSH1) or (CSG2 and SUR1) | -
inositolphosphotransferase (PI (1-16:0, 2-16:1) MIPC-C (C26)) | mannosylinositol phosphorylceramide C (C26) [Golgi] + 1-phosphatidyl-1D-myo-inositol (1-16:0, 2-16:1) [Golgi membrane] → inositol phosphomannosylinositol phosphoceramide C (C26) [Golgi] + diglyceride (1-16:0, 2-16:1) [Golgi membrane] | several | - | IPT1 | -
inositol phosphomannosylinositol phosphoceramide C (C26) [Golgi] SLIME rxn | inositol phosphomannosylinositol phosphoceramide C (C26) [Golgi] → 1.35858 inositol phosphomannosylinositol phosphoceramide backbone [Golgi] + 0.284483 C18:0 chain [cytoplasm] + 0.396698 C26:0 chain [cytoplasm] | several | - | - | -
M(IP)2C transport | inositol phosphomannosylinositol phosphoceramide C (C26) [Golgi] ⇌ inositol phosphomannosylinositol phosphoceramide C (C26) [endoplasmic reticulum] | several | - | - | -
inositolphosphotransferase (PI (1-16:1, 2-16:1) MIPC-C (C26)) | mannosylinositol phosphorylceramide C (C26) [Golgi] + 1-phosphatidyl-1D-myo-inositol (1-16:1, 2-16:1) [Golgi membrane] → inositol phosphomannosylinositol phosphoceramide C (C26) [Golgi] + diglyceride (1-16:1, 2-16:1) [Golgi membrane] | several | - | IPT1 | -
inositolphosphotransferase (PI (1-18:0, 2-16:1) MIPC-C (C26)) | mannosylinositol phosphorylceramide C (C26) [Golgi] + 1-phosphatidyl-1D-myo-inositol (1-18:0, 2-16:1) [Golgi membrane] → inositol phosphomannosylinositol phosphoceramide C (C26) [Golgi] + diglyceride (1-18:0, 2-16:1) [Golgi membrane] | several | - | IPT1 | -
inositolphosphotransferase (PI (1-18:1, 2-16:1) MIPC-C (C26)) | mannosylinositol phosphorylceramide C (C26) [Golgi] + 1-phosphatidyl-1D-myo-inositol (1-18:1, 2-16:1) [Golgi membrane] → inositol phosphomannosylinositol phosphoceramide C (C26) [Golgi] + diglyceride (1-18:1, 2-16:1) [Golgi membrane] | several | - | IPT1 | -
inositolphosphotransferase (PI (1-16:0, 2-18:1) MIPC-C (C26)) | mannosylinositol phosphorylceramide C (C26) [Golgi] + 1-phosphatidyl-1D-myo-inositol (1-16:0, 2-18:1) [Golgi membrane] → inositol phosphomannosylinositol phosphoceramide C (C26) [Golgi] + diglyceride (1-16:0, 2-18:1) [Golgi membrane] | several | - | IPT1 | -
inositolphosphotransferase (PI (1-16:1, 2-18:1) MIPC-C (C26)) | mannosylinositol phosphorylceramide C (C26) [Golgi] + 1-phosphatidyl-1D-myo-inositol (1-16:1, 2-18:1) [Golgi membrane] → inositol phosphomannosylinositol phosphoceramide C (C26) [Golgi] + diglyceride (1-16:1, 2-18:1) [Golgi membrane] | several | - | IPT1 | -
inositolphosphotransferase (PI (1-18:0, 2-18:1) MIPC-C (C26)) | mannosylinositol phosphorylceramide C (C26) [Golgi] + 1-phosphatidyl-1D-myo-inositol (1-18:0, 2-18:1) [Golgi membrane] → inositol phosphomannosylinositol phosphoceramide C (C26) [Golgi] + diglyceride (1-18:0, 2-18:1) [Golgi membrane] | several | - | IPT1 | -
inositolphosphotransferase (PI (1-18:1, 2-18:1) MIPC-C (C26)) | mannosylinositol phosphorylceramide C (C26) [Golgi] + 1-phosphatidyl-1D-myo-inositol (1-18:1, 2-18:1) [Golgi membrane] → inositol phosphomannosylinositol phosphoceramide C (C26) [Golgi] + diglyceride (1-18:1, 2-18:1) [Golgi membrane] | several | - | IPT1 | -
mannosylinositol phosphorylceramide C (C26) [Golgi] SLIME rxn | mannosylinositol phosphorylceramide C (C26) [Golgi] → 1.11646 mannosylinositol phosphorylceramide backbone [Golgi] + 0.284483 C18:0 chain [cytoplasm] + 0.396698 C26:0 chain [cytoplasm] | several | - | - | -
MIPC transport | mannosylinositol phosphorylceramide C (C26) [Golgi] ⇌ mannosylinositol phosphorylceramide C (C26) [endoplasmic reticulum] | several | - | - | -
MIPC synthase | GDP-alpha-D-mannose + inositol-P-ceramide D (C24) → GDP + H+ + mannosylinositol phosphorylceramide D (C24) | Golgi | - | (CSG2 and CSH1) or (CSG2 and SUR1) | -
inositolphosphotransferase (PI (1-16:0, 2-16:1) MIPC-D (C24)) | mannosylinositol phosphorylceramide D (C24) [Golgi] + 1-phosphatidyl-1D-myo-inositol (1-16:0, 2-16:1) [Golgi membrane] → inositol phosphomannosylinositol phosphoceramide D (C24) [Golgi] + diglyceride (1-16:0, 2-16:1) [Golgi membrane] | several | - | IPT1 | -
inositol phosphomannosylinositol phosphoceramide D (C24) [Golgi] SLIME rxn | inositol phosphomannosylinositol phosphoceramide D (C24) [Golgi] → 1.34653 inositol phosphomannosylinositol phosphoceramide backbone [Golgi] + 0.284483 C18:0 chain [cytoplasm] + 0.368644 C24:0 chain [cytoplasm] | several | - | - | -
M(IP)2C transport | inositol phosphomannosylinositol phosphoceramide D (C24) [Golgi] ⇌ inositol phosphomannosylinositol phosphoceramide D (C24) [endoplasmic reticulum] | several | - | - | -
inositolphosphotransferase (PI (1-16:1, 2-16:1) MIPC-D (C24)) | mannosylinositol phosphorylceramide D (C24) [Golgi] + 1-phosphatidyl-1D-myo-inositol (1-16:1, 2-16:1) [Golgi membrane] → inositol phosphomannosylinositol phosphoceramide D (C24) [Golgi] + diglyceride (1-16:1, 2-16:1) [Golgi membrane] | several | - | IPT1 | -
inositolphosphotransferase (PI (1-18:0, 2-16:1) MIPC-D (C24)) | mannosylinositol phosphorylceramide D (C24) [Golgi] + 1-phosphatidyl-1D-myo-inositol (1-18:0, 2-16:1) [Golgi membrane] → inositol phosphomannosylinositol phosphoceramide D (C24) [Golgi] + diglyceride (1-18:0, 2-16:1) [Golgi membrane] | several | - | IPT1 | -
inositolphosphotransferase (PI (1-18:1, 2-16:1) MIPC-D (C24)) | mannosylinositol phosphorylceramide D (C24) [Golgi] + 1-phosphatidyl-1D-myo-inositol (1-18:1, 2-16:1) [Golgi membrane] → inositol phosphomannosylinositol phosphoceramide D (C24) [Golgi] + diglyceride (1-18:1, 2-16:1) [Golgi membrane] | several | - | IPT1 | -
inositolphosphotransferase (PI (1-16:0, 2-18:1) MIPC-D (C24)) | mannosylinositol phosphorylceramide D (C24) [Golgi] + 1-phosphatidyl-1D-myo-inositol (1-16:0, 2-18:1) [Golgi membrane] → inositol phosphomannosylinositol phosphoceramide D (C24) [Golgi] + diglyceride (1-16:0, 2-18:1) [Golgi membrane] | several | - | IPT1 | -
inositolphosphotransferase (PI (1-16:1, 2-18:1) MIPC-D (C24)) | mannosylinositol phosphorylceramide D (C24) [Golgi] + 1-phosphatidyl-1D-myo-inositol (1-16:1, 2-18:1) [Golgi membrane] → inositol phosphomannosylinositol phosphoceramide D (C24) [Golgi] + diglyceride (1-16:1, 2-18:1) [Golgi membrane] | several | - | IPT1 | -
inositolphosphotransferase (PI (1-18:0, 2-18:1) MIPC-D (C24)) | mannosylinositol phosphorylceramide D (C24) [Golgi] + 1-phosphatidyl-1D-myo-inositol (1-18:0, 2-18:1) [Golgi membrane] → inositol phosphomannosylinositol phosphoceramide D (C24) [Golgi] + diglyceride (1-18:0, 2-18:1) [Golgi membrane] | several | - | IPT1 | -
inositolphosphotransferase (PI (1-18:1, 2-18:1) MIPC-D (C24)) | mannosylinositol phosphorylceramide D (C24) [Golgi] + 1-phosphatidyl-1D-myo-inositol (1-18:1, 2-18:1) [Golgi membrane] → inositol phosphomannosylinositol phosphoceramide D (C24) [Golgi] + diglyceride (1-18:1, 2-18:1) [Golgi membrane] | several | - | IPT1 | -
mannosylinositol phosphorylceramide D (C24) [Golgi] SLIME rxn | mannosylinositol phosphorylceramide D (C24) [Golgi] → 1.1044 mannosylinositol phosphorylceramide backbone [Golgi] + 0.284483 C18:0 chain [cytoplasm] + 0.368644 C24:0 chain [cytoplasm] | several | - | - | -
MIPC transport | mannosylinositol phosphorylceramide D (C24) [Golgi] ⇌ mannosylinositol phosphorylceramide D (C24) [endoplasmic reticulum] | several | - | - | -
MIPC synthase | GDP-alpha-D-mannose + inositol-P-ceramide D (C26) → GDP + H+ + mannosylinositol phosphorylceramide D (C26) | Golgi | - | (CSG2 and CSH1) or (CSG2 and SUR1) | -
inositolphosphotransferase (PI (1-16:0, 2-16:1) MIPC-D (C26)) | mannosylinositol phosphorylceramide D (C26) [Golgi] + 1-phosphatidyl-1D-myo-inositol (1-16:0, 2-16:1) [Golgi membrane] → inositol phosphomannosylinositol phosphoceramide D (C26) [Golgi] + diglyceride (1-16:0, 2-16:1) [Golgi membrane] | several | - | IPT1 | -
inositol phosphomannosylinositol phosphoceramide D (C26) [Golgi] SLIME rxn | inositol phosphomannosylinositol phosphoceramide D (C26) [Golgi] → 1.37458 inositol phosphomannosylinositol phosphoceramide backbone [Golgi] + 0.284483 C18:0 chain [cytoplasm] + 0.396698 C26:0 chain [cytoplasm] | several | - | - | -
M(IP)2C transport | inositol phosphomannosylinositol phosphoceramide D (C26) [Golgi] ⇌ inositol phosphomannosylinositol phosphoceramide D (C26) [endoplasmic reticulum] | several | - | - | -
inositolphosphotransferase (PI (1-16:1, 2-16:1) MIPC-D (C26)) | mannosylinositol phosphorylceramide D (C26) [Golgi] + 1-phosphatidyl-1D-myo-inositol (1-16:1, 2-16:1) [Golgi membrane] → inositol phosphomannosylinositol phosphoceramide D (C26) [Golgi] + diglyceride (1-16:1, 2-16:1) [Golgi membrane] | several | - | IPT1 | -
inositolphosphotransferase (PI (1-18:0, 2-16:1) MIPC-D (C26)) | mannosylinositol phosphorylceramide D (C26) [Golgi] + 1-phosphatidyl-1D-myo-inositol (1-18:0, 2-16:1) [Golgi membrane] → inositol phosphomannosylinositol phosphoceramide D (C26) [Golgi] + diglyceride (1-18:0, 2-16:1) [Golgi membrane] | several | - | IPT1 | -
inositolphosphotransferase (PI (1-18:1, 2-16:1) MIPC-D (C26)) | mannosylinositol phosphorylceramide D (C26) [Golgi] + 1-phosphatidyl-1D-myo-inositol (1-18:1, 2-16:1) [Golgi membrane] → inositol phosphomannosylinositol phosphoceramide D (C26) [Golgi] + diglyceride (1-18:1, 2-16:1) [Golgi membrane] | several | - | IPT1 | -
inositolphosphotransferase (PI (1-16:0, 2-18:1) MIPC-D (C26)) | mannosylinositol phosphorylceramide D (C26) [Golgi] + 1-phosphatidyl-1D-myo-inositol (1-16:0, 2-18:1) [Golgi membrane] → inositol phosphomannosylinositol phosphoceramide D (C26) [Golgi] + diglyceride (1-16:0, 2-18:1) [Golgi membrane] | several | - | IPT1 | -
inositolphosphotransferase (PI (1-16:1, 2-18:1) MIPC-D (C26)) | mannosylinositol phosphorylceramide D (C26) [Golgi] + 1-phosphatidyl-1D-myo-inositol (1-16:1, 2-18:1) [Golgi membrane] → inositol phosphomannosylinositol phosphoceramide D (C26) [Golgi] + diglyceride (1-16:1, 2-18:1) [Golgi membrane] | several | - | IPT1 | -